One subsystem of KBase model GCF_000009125.1, a genome-scale metabolic model of Ralstonia pseudosolanacearum GMI1000: 7 reactions and 5 genes.
The model file names no subsystems; reactions are grouped by the subsystem or pathway that their identifiers have in BiGG, VMH, KEGG or MetaCyc, so a group may be only a fragment of its pathway.

1. Undecaprenyl-diphosphate phosphohydrolase, EC 3.6.1.27
   H2O + Bactoprenyl diphosphate → Phosphate + 2 H+ + Undecaprenylphosphate  (cytosol)
   Genes: RS_RS03525
   KEGG R05627

2. UDPMurAc(oyl-L-Ala-D-gamma-Glu-L-Lys-D-Ala-D-Ala):undecaprenyl-phosphate phospho-N-acetylmuramoyl-pentapeptide-transferase, EC 2.7.8.13
   Undecaprenylphosphate + UDPMurAc(oyl-L-Ala-D-gamma-Glu-L-Lys-D-Ala-D-Ala) ⇌ UMP + MurAc(oyl-L-Ala-D-gamma-Glu-L-Lys-D-Ala-D-Ala)-diphospho- undecaprenol  (cytosol)
   Genes: RS_RS14240
   KEGG R05629

3. UDP-N-acetylmuramoyl-L-alanyl-gamma-D-glutamyl-meso-2,6-diaminopimeloyl-D-alanyl-D-alanine:undecaprenyl-phosphate phospho-N-acetylmuramoyl-pentapeptide-transferase, EC 2.7.8.13
   Undecaprenylphosphate + UDP-N-acetylmuramoyl-L-alanyl-D-glutamyl-6-carboxy-L-lysyl-D-alanyl- D-alanine ⇌ UMP + Undecaprenyl-diphospho-N-acetylmuramoyl-L-alanyl-D-glutamyl-meso-2-6-diaminopimeloyl-D-alanyl-D-alanine  (cytosol)
   Genes: RS_RS14240
   KEGG R05630

4. UDP-N-acetyl-D-glucosamine:undecaprenyl-diphospho-N-acetylmuramoyl-L-alanyl-gamma-D-glutamyl-meso-2,6-diaminopimeloyl-D-alanyl-D-alanine 4-beta-N-acetylglucosaminlytransferase, EC 2.4.1.227
   UDP-N-acetylglucosamine + Undecaprenyl-diphospho-N-acetylmuramoyl-L-alanyl-D-glutamyl-meso-2-6-diaminopimeloyl-D-alanyl-D-alanine ⇌ UDP + Undecaprenyl-diphospho-N-acetylmuramoyl--N-acetylglucosamine-L-ala-D-glu-meso-2-6-diaminopimeloyl-D-ala-D-ala  (cytosol)
   Genes: RS_RS14225
   KEGG R05032

5. Undecaprenyl-diphospho-N-acetylmuramoyl-(N-acetylglucosamine)-, EC 6.3.1.2
   ATP + NH3 + Undecaprenyl-diphospho-N-acetylmuramoyl--N-acetylglucosamine-L-ala-D-glu-meso-2-6-diaminopimeloyl-D-ala-D-ala → ADP + Phosphate + H+ + Undecaprenyl-diphospho-N-acetylmuramoyl-(N-acetylglucosamine)-L-alanyl-D-glutaminyl-meso-2,6-diaminopimeloyl-D-alanyl-D-alanine  (cytosol)
   Genes: RS_RS21375 and RS_RS06305

6. UDP-N-acetyl-D-glucosamine:N-acetyl-alpha-D-muramyl(oyl-L-Ala-gamma-D-Glu-L-Lys-D-Ala-D-Ala)-diphosphoundecaprenol 4-beta-N-acetylglucosaminlytransferase, EC 2.4.1.227
   UDP-N-acetylglucosamine + MurAc(oyl-L-Ala-D-gamma-Glu-L-Lys-D-Ala-D-Ala)-diphospho- undecaprenol ⇌ UDP + Undecaprenyl-diphospho-N-acetylmuramoyl-(N-acetylglucosamine)-L-alanyl-gamma-D-glutamyl-L-lysyl-D-alanyl-D-alanine  (cytosol)
   Genes: RS_RS14225
   KEGG R05662

7. Undecaprenyl-diphospho-N-acetylmuramoyl-(N-acetylglucosamine)-L-alanyl-gamma-D-glutamyl-L-lysyl-D-alanyl-D-alanine:ammonia ligase (ADP-forming), EC 6.3.5.-
   ATP + NH3 + Undecaprenyl-diphospho-N-acetylmuramoyl-(N-acetylglucosamine)-L-alanyl-gamma-D-glutamyl-L-lysyl-D-alanyl-D-alanine → ADP + Phosphate + H+ + Undecaprenyl-diphospho-N-acetylmuramoyl-(N-acetylglucosamine)-L-alanyl-D-isoglutaminyl-L-lysyl-D-alanyl-D-alanine  (cytosol)
   Genes: RS_RS21375 and RS_RS06305
   KEGG R05030

Subsystem: Peptidoglycan biosynthesis